MetaCyc:chorismate biosynthesis from 3-dehydroquinate in an organism or community that the file does not name
Subsystem of Model Exported from COBRA Toolbox (emilpaulitz/PCM), a genome-scale metabolic model of an organism or community that the file does not name. It holds 9 reactions and 4 genes.

1. 5-O-(1-Carboxyvinyl)-3-phosphoshikimate phosphate-lyase (chorismate-forming) (R01714), EC 4.2.3.5
   5-Enolpyruvyl-shikimate-3-phosphate + 12.5632 prot_G00040 => Orthophosphate + Chorismate  (chloroplast)
   Genes: ATZin9_1G44430

2. shikimate:NADP+ 3-oxidoreductase (R02413), EC 1.1.1.25, 1.1.1.282
   NADPH + H+, proton + 3-Dehydroshikimate + 0.046388 prot_G00855 => NADP+ + Shikimate  (chloroplast)
   Genes: ATZin9_3G15610

3. SA kinase (SAK_h), EC 2.7.1.71
   Adenosine 5-triphosphate + Shikimate + 0.447453 prot_standard => Adenosine 5-diphosphate + H+, proton + Shikimate 3-phosphate  (chloroplast)

4. phosphoenolpyruvate:3-phosphoshikimate 5-O-(1-carboxyvinyl)-transferase (R03460_EXP_1), EC 2.5.1.19
   Phosphoenolpyruvate + Shikimate 3-phosphate + 0.128953 prot_G00252 => Orthophosphate + 5-Enolpyruvyl-shikimate-3-phosphate  (chloroplast)
   Genes: ATZin9_1G44440

5. phosphoenolpyruvate:3-phosphoshikimate 5-O-(1-carboxyvinyl)-transferase (reversible) (R03460_REV_EXP_1), EC 2.5.1.19
   Orthophosphate + 5-Enolpyruvyl-shikimate-3-phosphate + 0.128953 prot_G00252 => Phosphoenolpyruvate + Shikimate 3-phosphate  (chloroplast)
   Genes: ATZin9_1G44440

6. phosphoenolpyruvate:3-phosphoshikimate 5-O-(1-carboxyvinyl)-transferase (R03460_EXP_2), EC 2.5.1.19
   Phosphoenolpyruvate + Shikimate 3-phosphate + 0.128769 prot_G00584 => Orthophosphate + 5-Enolpyruvyl-shikimate-3-phosphate  (chloroplast)
   Genes: ATZin9_2G45370

7. phosphoenolpyruvate:3-phosphoshikimate 5-O-(1-carboxyvinyl)-transferase (reversible) (R03460_REV_EXP_2), EC 2.5.1.19
   Orthophosphate + 5-Enolpyruvyl-shikimate-3-phosphate + 0.128769 prot_G00584 => Phosphoenolpyruvate + Shikimate 3-phosphate  (chloroplast)
   Genes: ATZin9_2G45370

8. 3-dehydroquinate hydro-lyase (R03084), EC 4.2.1.10
   3-Dehydroquinate + 0.0492312 prot_G00855 => H2O, water + 3-Dehydroshikimate  (chloroplast)
   Genes: ATZin9_3G15610

9. 3-dehydroquinate hydro-lyase (reversible) (R03084_REV), EC 4.2.1.10
   H2O, water + 3-Dehydroshikimate + 0.0492312 prot_G00855 => 3-Dehydroquinate  (chloroplast)
   Genes: ATZin9_3G15610